One subsystem of AGORA2 Clostridium symbiosum WAL 14163, a genome-scale metabolic model of Clostridium symbiosum WAL 14163, version 2.01: 108 reactions and 22 genes.

1. 3-oxoacyl-[acyl-carrier-protein] synthase (n-C10:0), EC 2.3.1.41
   proton + Malonyl-[acyl-carrier protein] + Octanoyl-ACP (n-C8:0ACP) -> 3-Oxodecanoyl-[acyl-carrier protein] + acyl carrier protein + Carbon dioxide  (cytosol)
   Genes: (742740.3.peg.1855 and 742740.3.peg.625) or (742740.3.peg.625 and 742740.3.peg.630)

2. 3-oxoacyl-[acyl-carrier-protein] reductase (n-C10:0), EC 1.1.1.100
   3-Oxodecanoyl-[acyl-carrier protein] + proton + Nicotinamide adenine dinucleotide phosphate - reduced <-> (R)-3-Hydroxydecanoyl-[acyl-carrier protein] + Nicotinamide adenine dinucleotide phosphate  (cytosol)
   Genes: 742740.3.peg.1312 or 742740.3.peg.1686 or 742740.3.peg.1859 or 742740.3.peg.290 or 742740.3.peg.3538 or 742740.3.peg.3783 or 742740.3.peg.626

3. 3-hydroxyacyl-[acyl-carrier-protein] dehydratase (n-C10:0), EC 4.2.1.59
   (R)-3-Hydroxydecanoyl-[acyl-carrier protein] -> Water + trans-Dec-2-enoyl-[acyl-carrier protein]  (cytosol)
   Genes: 742740.3.peg.623

4. 10-methyl-undecanoyl-ACPmalonyl-[acyl-carrier-protein] C-acyltransferase (decarboxylating), EC 2.3.1.41
   10-methyl-undecanoyl-ACP + proton + Malonyl-[acyl-carrier protein] -> 12-methyl-3-oxo-tridecanoyl-ACP + acyl carrier protein + Carbon dioxide  (cytosol)
   Genes: (742740.3.peg.1855 and 742740.3.peg.625) or (742740.3.peg.625 and 742740.3.peg.630)

5. 12-methyl-3-oxo-tridecanoyl-ACPNADP+ oxidoreductase, EC 1.1.1.100
   12-methyl-3-oxo-tridecanoyl-ACP + proton + Nicotinamide adenine dinucleotide phosphate - reduced <-> 12-methyl-3-hydroxy-tridecanoyl-ACP + Nicotinamide adenine dinucleotide phosphate  (cytosol)
   Genes: 742740.3.peg.1312 or 742740.3.peg.1686 or 742740.3.peg.1859 or 742740.3.peg.290 or 742740.3.peg.3538 or 742740.3.peg.3783 or 742740.3.peg.626

6. 12-methyl-3-hydroxy-tridecanoyl-ACP hydro-lyase, EC 4.2.1.59
   12-methyl-3-hydroxy-tridecanoyl-ACP -> 12-methyl-trans-tridec-2-enoyl-ACP + Water  (cytosol)
   Genes: 742740.3.peg.623

7. 10-methyl-dodecanoyl-ACPmalonyl-[acyl-carrier-protein] C-acyltransferase (decarboxylating), EC 2.3.1.41
   10-methyl-dodecanoyl-ACP + proton + Malonyl-[acyl-carrier protein] -> 12-methyl-3-oxo-tetra-decanoyl-ACP + acyl carrier protein + Carbon dioxide  (cytosol)
   Genes: (742740.3.peg.1855 and 742740.3.peg.625) or (742740.3.peg.625 and 742740.3.peg.630)

8. 12-methyl-3-oxo-tetra-decanoyl-ACPNADP+ oxidoreductase, EC 1.1.1.100
   12-methyl-3-oxo-tetra-decanoyl-ACP + proton + Nicotinamide adenine dinucleotide phosphate - reduced <-> 12-methyl-3-hydroxy-tetra-decanoyl-ACP + Nicotinamide adenine dinucleotide phosphate  (cytosol)
   Genes: 742740.3.peg.1312 or 742740.3.peg.1686 or 742740.3.peg.1859 or 742740.3.peg.290 or 742740.3.peg.3538 or 742740.3.peg.3783 or 742740.3.peg.626

9. 12-methyl-3-hydroxy-tetra-decanoyl-ACP hydro-lyase, EC 4.2.1.59
   12-methyl-3-hydroxy-tetra-decanoyl-ACP -> 12-methyl-trans-tetra-dec-2-enoyl-ACP + Water  (cytosol)
   Genes: 742740.3.peg.623

10. 11-methyl-dodecanoyl-ACPmalonyl-[acyl-carrier-protein] C-acyltransferase (decarboxylating), EC 2.3.1.41
   11-methyl-dodecanoyl-ACP + proton + Malonyl-[acyl-carrier protein] -> 13-methyl-3-oxo-tetra-decanoyl-ACP + acyl carrier protein + Carbon dioxide  (cytosol)
   Genes: (742740.3.peg.1855 and 742740.3.peg.625) or (742740.3.peg.625 and 742740.3.peg.630)

11. 13-methyl-3-oxo-tetra-decanoyl-ACPNADP+ oxidoreductase, EC 1.1.1.100
   13-methyl-3-oxo-tetra-decanoyl-ACP + proton + Nicotinamide adenine dinucleotide phosphate - reduced <-> 13-methyl-3-hydroxy-tetra-decanoyl-ACP + Nicotinamide adenine dinucleotide phosphate  (cytosol)
   Genes: 742740.3.peg.1312 or 742740.3.peg.1686 or 742740.3.peg.1859 or 742740.3.peg.290 or 742740.3.peg.3538 or 742740.3.peg.3783 or 742740.3.peg.626

12. 13-methyl-3-hydroxy-tetra-decanoyl-ACP hydro-lyase, EC 4.2.1.59
   13-methyl-3-hydroxy-tetra-decanoyl-ACP -> 13-methyl-trans-tetra-dec-2-enoyl-ACP + Water  (cytosol)
   Genes: 742740.3.peg.623

13. 3-oxoacyl-[acyl-carrier-protein] synthase (n-C12:0), EC 2.3.1.41
   Decanoyl-ACP (n-C10:0ACP) + proton + Malonyl-[acyl-carrier protein] -> 3-Oxododecanoyl-[acyl-carrier protein] + acyl carrier protein + Carbon dioxide  (cytosol)
   Genes: (742740.3.peg.1855 and 742740.3.peg.625) or (742740.3.peg.625 and 742740.3.peg.630)

14. 3-oxoacyl-[acyl-carrier-protein] reductase (n-C12:0), EC 1.1.1.100
   3-Oxododecanoyl-[acyl-carrier protein] + proton + Nicotinamide adenine dinucleotide phosphate - reduced <-> (R)-3-Hydroxydodecanoyl-[acyl-carrier protein] + Nicotinamide adenine dinucleotide phosphate  (cytosol)
   Genes: 742740.3.peg.1312 or 742740.3.peg.1686 or 742740.3.peg.1859 or 742740.3.peg.290 or 742740.3.peg.3538 or 742740.3.peg.3783 or 742740.3.peg.626

15. 3-hydroxyacyl-[acyl-carrier-protein] dehydratase (n-C12:0), EC 4.2.1.59
   (R)-3-Hydroxydodecanoyl-[acyl-carrier protein] -> Water + trans-Dodec-2-enoyl-[acyl-carrier protein]  (cytosol)
   Genes: 742740.3.peg.623

16. 12-methyl-tridecanoyl-ACPmalonyl-[acyl-carrier-protein] C-acyltransferase (decarboxylating), EC 2.3.1.41
   12-methyl-tridecanoyl-ACP + proton + Malonyl-[acyl-carrier protein] -> 14-methyl-3-oxo-pentadecanoyl-ACP + acyl carrier protein + Carbon dioxide  (cytosol)
   Genes: (742740.3.peg.1855 and 742740.3.peg.625) or (742740.3.peg.625 and 742740.3.peg.630)

17. 14-methyl-3-oxo-pentadecanoyl-ACPNADP+ oxidoreductase, EC 1.1.1.100
   14-methyl-3-oxo-pentadecanoyl-ACP + proton + Nicotinamide adenine dinucleotide phosphate - reduced <-> 14-methyl-3-hydroxy-pentadecanoyl-ACP + Nicotinamide adenine dinucleotide phosphate  (cytosol)
   Genes: 742740.3.peg.1312 or 742740.3.peg.1686 or 742740.3.peg.1859 or 742740.3.peg.290 or 742740.3.peg.3538 or 742740.3.peg.3783 or 742740.3.peg.626

18. 14-methyl-3-hydroxy-pentadecanoyl-ACP hydro-lyase, EC 4.2.1.59
   14-methyl-3-hydroxy-pentadecanoyl-ACP -> 14-methyl-trans-pentadec-2-enoyl-ACP + Water  (cytosol)
   Genes: 742740.3.peg.623

19. 12-methyl-tetra-decanoyl-ACPmalonyl-[acyl-carrier-protein] C-acyltransferase (decarboxylating), EC 2.3.1.41
   12-methyl-tetra-decanoyl-ACP + proton + Malonyl-[acyl-carrier protein] -> 14-methyl-3-oxo-hexa-decanoyl-ACP + acyl carrier protein + Carbon dioxide  (cytosol)
   Genes: (742740.3.peg.1855 and 742740.3.peg.625) or (742740.3.peg.625 and 742740.3.peg.630)

20. 14-methyl-3-oxo-hexa-decanoyl-ACPNADP+ oxidoreductase, EC 1.1.1.100
   14-methyl-3-oxo-hexa-decanoyl-ACP + proton + Nicotinamide adenine dinucleotide phosphate - reduced <-> 14-methyl-3-hydroxy-hexa-decanoyl-ACP + Nicotinamide adenine dinucleotide phosphate  (cytosol)
   Genes: 742740.3.peg.1312 or 742740.3.peg.1686 or 742740.3.peg.1859 or 742740.3.peg.290 or 742740.3.peg.3538 or 742740.3.peg.3783 or 742740.3.peg.626

21. 14-methyl-3-hydroxy-hexa-decanoyl-ACP hydro-lyase, EC 4.2.1.59
   14-methyl-3-hydroxy-hexa-decanoyl-ACP -> 14-methyl-trans-hexa-dec-2-enoyl-ACP + Water  (cytosol)
   Genes: 742740.3.peg.623

22. 13-methyl-tetra-decanoyl-ACPmalonyl-[acyl-carrier-protein] C-acyltransferase (decarboxylating), EC 2.3.1.41
   13-methyl-tetra-decanoyl-ACP + proton + Malonyl-[acyl-carrier protein] -> 15-methyl-3-oxo-hexa-decanoyl-ACP + acyl carrier protein + Carbon dioxide  (cytosol)
   Genes: (742740.3.peg.1855 and 742740.3.peg.625) or (742740.3.peg.625 and 742740.3.peg.630)

23. 15-methyl-3-oxo-hexa-decanoyl-ACPNADP+ oxidoreductase, EC 1.1.1.100
   15-methyl-3-oxo-hexa-decanoyl-ACP + proton + Nicotinamide adenine dinucleotide phosphate - reduced <-> 15-methyl-3-hydroxy-hexa-decanoyl-ACP + Nicotinamide adenine dinucleotide phosphate  (cytosol)
   Genes: 742740.3.peg.1312 or 742740.3.peg.1686 or 742740.3.peg.1859 or 742740.3.peg.290 or 742740.3.peg.3538 or 742740.3.peg.3783 or 742740.3.peg.626

24. 15-methyl-3-hydroxy-hexa-decanoyl-ACP hydro-lyase, EC 4.2.1.59
   15-methyl-3-hydroxy-hexa-decanoyl-ACP -> 15-methyl-trans-hexa-dec-2-enoyl-ACP + Water  (cytosol)
   Genes: 742740.3.peg.623

25. 3-oxoacyl-[acyl-carrier-protein] synthase (n-C14:0), EC 2.3.1.41
   Dodecanoyl-ACP (n-C12:0ACP) + proton + Malonyl-[acyl-carrier protein] -> 3-Oxotetradecanoyl-[acyl-carrier protein] + acyl carrier protein + Carbon dioxide  (cytosol)
   Genes: (742740.3.peg.1855 and 742740.3.peg.625) or (742740.3.peg.625 and 742740.3.peg.630)

26. 3-oxoacyl-[acyl-carrier-protein] reductase (n-C14:0), EC 1.1.1.100
   3-Oxotetradecanoyl-[acyl-carrier protein] + proton + Nicotinamide adenine dinucleotide phosphate - reduced <-> (R)-3-Hydroxytetradecanoyl-[acyl-carrier protein] + Nicotinamide adenine dinucleotide phosphate  (cytosol)
   Genes: 742740.3.peg.1312 or 742740.3.peg.1686 or 742740.3.peg.1859 or 742740.3.peg.290 or 742740.3.peg.3538 or 742740.3.peg.3783 or 742740.3.peg.626

27. 3-hydroxyacyl-[acyl-carrier-protein] dehydratase (n-C14:0), EC 4.2.1.59
   (R)-3-Hydroxytetradecanoyl-[acyl-carrier protein] -> Water + trans-Tetradec-2-enoyl-[acyl-carrier protein]  (cytosol)
   Genes: 742740.3.peg.623

28. 3-oxoacyl-[acyl-carrier-protein] synthase (n-C16:0), EC 2.3.1.41
   proton + Malonyl-[acyl-carrier protein] + Myristoyl-ACP (n-C14:0ACP) -> 3-Oxohexadecanoyl-[acyl-carrier protein] + acyl carrier protein + Carbon dioxide  (cytosol)
   Genes: (742740.3.peg.1855 and 742740.3.peg.625) or (742740.3.peg.625 and 742740.3.peg.630)

29. 3-oxoacyl-[acyl-carrier-protein] reductase (n-C16:0), EC 1.1.1.100
   3-Oxohexadecanoyl-[acyl-carrier protein] + proton + Nicotinamide adenine dinucleotide phosphate - reduced <-> R-3-hydroxypalmitoyl-[acyl-carrier protein] + Nicotinamide adenine dinucleotide phosphate  (cytosol)
   Genes: 742740.3.peg.1312 or 742740.3.peg.1686 or 742740.3.peg.1859 or 742740.3.peg.290 or 742740.3.peg.3538 or 742740.3.peg.3783 or 742740.3.peg.626

30. 3-hydroxyacyl-[acyl-carrier-protein] dehydratase (n-C16:0), EC 4.2.1.59
   R-3-hydroxypalmitoyl-[acyl-carrier protein] -> Water + trans-Hexadec-2-enoyl-[acyl-carrier protein]  (cytosol)
   Genes: 742740.3.peg.623

31. 3-oxoacyl-[acyl-carrier-protein] synthase (n-C18:0), EC 2.3.1.41
   proton + Malonyl-[acyl-carrier protein] + Palmitoyl-ACP (n-C16:0ACP) -> 3-Oxooctadecanoyl-[acyl-carrier protein] + acyl carrier protein + Carbon dioxide  (cytosol)
   Genes: (742740.3.peg.1855 and 742740.3.peg.625) or (742740.3.peg.625 and 742740.3.peg.630)

32. 3-oxoacyl-[acyl-carrier-protein] reductase (n-C18:0), EC 1.1.1.100
   3-Oxooctadecanoyl-[acyl-carrier protein] + proton + Nicotinamide adenine dinucleotide phosphate - reduced <-> (R)-3-Hydroxyoctadecanoyl-[acyl-carrier protein] + Nicotinamide adenine dinucleotide phosphate  (cytosol)
   Genes: 742740.3.peg.1312 or 742740.3.peg.1686 or 742740.3.peg.1859 or 742740.3.peg.290 or 742740.3.peg.3538 or 742740.3.peg.3783 or 742740.3.peg.626

33. 3-hydroxyacyl-[acyl-carrier-protein] dehydratase (n-C18:0), EC 4.2.1.59
   (R)-3-Hydroxyoctadecanoyl-[acyl-carrier protein] -> Water + trans-octadec-2-enoyl-[acyl-carrier protein]  (cytosol)
   Genes: 742740.3.peg.623

34. 2-methylpropionyl-ACPmalonyl-[acyl-carrier-protein] C-acyltransferase (decarboxylating), EC 2.3.1.41
   2-methylpropionyl-ACP,isobutyryl-ACP + proton + Malonyl-[acyl-carrier protein] -> 4-methyl-3-oxo-pentanoyl-ACP + acyl carrier protein + Carbon dioxide  (cytosol)
   Genes: (742740.3.peg.1855 and 742740.3.peg.625) or (742740.3.peg.625 and 742740.3.peg.630)

35. 4-methyl-3-oxo-pentanoyl-ACPNADP+ oxidoreductase, EC 1.1.1.100
   4-methyl-3-oxo-pentanoyl-ACP + proton + Nicotinamide adenine dinucleotide phosphate - reduced <-> 4-methyl-3-hydroxy-pentanoyl-ACP + Nicotinamide adenine dinucleotide phosphate  (cytosol)
   Genes: 742740.3.peg.1312 or 742740.3.peg.1686 or 742740.3.peg.1859 or 742740.3.peg.290 or 742740.3.peg.3538 or 742740.3.peg.3783 or 742740.3.peg.626

36. 4-methyl-3-hydroxy-pentanoyl-ACP hydro-lyase, EC 4.2.1.59
   4-methyl-3-hydroxy-pentanoyl-ACP -> 4-methyl-trans-pent-2-enoyl-ACP + Water  (cytosol)
   Genes: 742740.3.peg.623

37. 3-methylbutanoyl-ACPmalonyl-[acyl-carrier-protein] C-acyltransferase (decarboxylating), EC 2.3.1.41
   3-methylbutanoyl-ACP,isovaleryl-ACP + proton + Malonyl-[acyl-carrier protein] -> 5-methyl-3-oxo-hexanoyl-ACP + acyl carrier protein + Carbon dioxide  (cytosol)
   Genes: (742740.3.peg.1855 and 742740.3.peg.625) or (742740.3.peg.625 and 742740.3.peg.630)

38. 5-methyl-3-oxo-hexanoyl-ACPNADP+ oxidoreductase, EC 1.1.1.100
   5-methyl-3-oxo-hexanoyl-ACP + proton + Nicotinamide adenine dinucleotide phosphate - reduced <-> 5-methyl-3-hydroxy-hexanoyl-ACP + Nicotinamide adenine dinucleotide phosphate  (cytosol)
   Genes: 742740.3.peg.1312 or 742740.3.peg.1686 or 742740.3.peg.1859 or 742740.3.peg.290 or 742740.3.peg.3538 or 742740.3.peg.3783 or 742740.3.peg.626

39. 5-methyl-3-hydroxy-hexanoyl-ACP hydro-lyase, EC 4.2.1.59
   5-methyl-3-hydroxy-hexanoyl-ACP -> 5-methyl-trans-hex-2-enoyl-ACP + Water  (cytosol)
   Genes: 742740.3.peg.623

40. 4-methyl-3-oxo-hexanoyl-ACPmalonyl-[acyl-carrier-protein] C-acyltransferase (decarboxylating), EC 2.3.1.41
   2-methylbutanoyl-ACP,2-methylbutyryl-ACP + proton + Malonyl-[acyl-carrier protein] -> 4-methyl-3-oxo-hexanoyl-ACP + acyl carrier protein + Carbon dioxide  (cytosol)
   Genes: (742740.3.peg.1855 and 742740.3.peg.625) or (742740.3.peg.625 and 742740.3.peg.630)

41. 4-methyl-3-oxo-hexanoyl-ACPNADP+ oxidoreductase, EC 1.1.1.100
   4-methyl-3-oxo-hexanoyl-ACP + proton + Nicotinamide adenine dinucleotide phosphate - reduced <-> 4-methyl-3-hydroxy-hexanoyl-ACP + Nicotinamide adenine dinucleotide phosphate  (cytosol)
   Genes: 742740.3.peg.1312 or 742740.3.peg.1686 or 742740.3.peg.1859 or 742740.3.peg.290 or 742740.3.peg.3538 or 742740.3.peg.3783 or 742740.3.peg.626

42. 4-methyl-3-hydroxy-hexanoyl-ACP hydro-lyase, EC 4.2.1.59
   4-methyl-3-hydroxy-hexanoyl-ACP -> 4-methyl-trans-hex-2-enoyl-ACP + Water  (cytosol)
   Genes: 742740.3.peg.623

43. 4-methyl-pentanoyl-ACPmalonyl-[acyl-carrier-protein] C-acyltransferase (decarboxylating), EC 2.3.1.41
   4-methyl-pentanoyl-ACP + proton + Malonyl-[acyl-carrier protein] -> 6-methyl-3-oxo-heptanoyl-ACP + acyl carrier protein + Carbon dioxide  (cytosol)
   Genes: (742740.3.peg.1855 and 742740.3.peg.625) or (742740.3.peg.625 and 742740.3.peg.630)

44. 6-methyl-3-oxo-heptanoyl-ACPNADP+ oxidoreductase, EC 1.1.1.100
   6-methyl-3-oxo-heptanoyl-ACP + proton + Nicotinamide adenine dinucleotide phosphate - reduced <-> 6-methyl-3-hydroxy-heptanoyl-ACP + Nicotinamide adenine dinucleotide phosphate  (cytosol)
   Genes: 742740.3.peg.1312 or 742740.3.peg.1686 or 742740.3.peg.1859 or 742740.3.peg.290 or 742740.3.peg.3538 or 742740.3.peg.3783 or 742740.3.peg.626

45. 6-methyl-3-hydroxy-heptanoyl-ACP hydro-lyase, EC 4.2.1.59
   6-methyl-3-hydroxy-heptanoyl-ACP -> 6-methyl-trans-hept-2-enoyl-ACP + Water  (cytosol)
   Genes: 742740.3.peg.623

46. 4-methyl-hexanoyl-ACPmalonyl-[acyl-carrier-protein] C-acyltransferase (decarboxylating), EC 2.3.1.41
   4-methyl-hexanoyl-ACP + proton + Malonyl-[acyl-carrier protein] -> 6-methyl-3-oxo-octanoyl-ACP + acyl carrier protein + Carbon dioxide  (cytosol)
   Genes: (742740.3.peg.1855 and 742740.3.peg.625) or (742740.3.peg.625 and 742740.3.peg.630)

47. 6-methyl-3-oxo-octanoyl-ACPNADP+ oxidoreductase, EC 1.1.1.100
   6-methyl-3-oxo-octanoyl-ACP + proton + Nicotinamide adenine dinucleotide phosphate - reduced <-> 6-methyl-3-hydroxy-octanoyl-ACP + Nicotinamide adenine dinucleotide phosphate  (cytosol)
   Genes: 742740.3.peg.1312 or 742740.3.peg.1686 or 742740.3.peg.1859 or 742740.3.peg.290 or 742740.3.peg.3538 or 742740.3.peg.3783 or 742740.3.peg.626

48. 6-methyl-3-hydroxy-octanoyl-ACP hydro-lyase, EC 4.2.1.59
   6-methyl-3-hydroxy-octanoyl-ACP -> 6-methyl-trans-oct-2-enoyl-ACP + Water  (cytosol)
   Genes: 742740.3.peg.623

49. 5-methyl-hexanoyl-ACPmalonyl-[acyl-carrier-protein] C-acyltransferase (decarboxylating), EC 2.3.1.41
   5-methyl-hexanoyl-ACP + proton + Malonyl-[acyl-carrier protein] -> 7-methyl-3-oxo-octanoyl-ACP + acyl carrier protein + Carbon dioxide  (cytosol)
   Genes: (742740.3.peg.1855 and 742740.3.peg.625) or (742740.3.peg.625 and 742740.3.peg.630)

50. 7-methyl-3-oxo-octanoyl-ACPNADP+ oxidoreductase, EC 1.1.1.100
   7-methyl-3-oxo-octanoyl-ACP + proton + Nicotinamide adenine dinucleotide phosphate - reduced <-> 7-methyl-3-hydroxy-octanoyl-ACP + Nicotinamide adenine dinucleotide phosphate  (cytosol)
   Genes: 742740.3.peg.1312 or 742740.3.peg.1686 or 742740.3.peg.1859 or 742740.3.peg.290 or 742740.3.peg.3538 or 742740.3.peg.3783 or 742740.3.peg.626

51. 7-methyl-3-hydroxy-octanoyl-ACP hydro-lyase, EC 4.2.1.59
   7-methyl-3-hydroxy-octanoyl-ACP -> 7-methyl-trans-oct-2-enoyl-ACP + Water  (cytosol)
   Genes: 742740.3.peg.623

52. 3-oxoacyl-[acyl-carrier-protein] synthase (n-C6:0), EC 2.3.1.41
   Butyryl-ACP (n-C4:0ACP) + proton + Malonyl-[acyl-carrier protein] -> 3-Oxohexanoyl-[acyl-carrier protein] + acyl carrier protein + Carbon dioxide  (cytosol)
   Genes: (742740.3.peg.1855 and 742740.3.peg.625) or (742740.3.peg.625 and 742740.3.peg.630)

53. 3-oxoacyl-[acyl-carrier-protein] reductase (n-C6:0), EC 1.1.1.100
   3-Oxohexanoyl-[acyl-carrier protein] + proton + Nicotinamide adenine dinucleotide phosphate - reduced <-> (R)-3-Hydroxyhexanoyl-[acyl-carrier protein] + Nicotinamide adenine dinucleotide phosphate  (cytosol)
   Genes: 742740.3.peg.1312 or 742740.3.peg.1686 or 742740.3.peg.1859 or 742740.3.peg.290 or 742740.3.peg.3538 or 742740.3.peg.3783 or 742740.3.peg.626

54. 3-hydroxyacyl-[acyl-carrier-protein] dehydratase (n-C6:0), EC 4.2.1.59
   (R)-3-Hydroxyhexanoyl-[acyl-carrier protein] -> Water + trans-Hex-2-enoyl-[acyl-carrier protein]  (cytosol)
   Genes: 742740.3.peg.623

55. 6-methyl-heptanoyl-ACPmalonyl-[acyl-carrier-protein] C-acyltransferase (decarboxylating), EC 2.3.1.41
   6-methyl-heptanoyl-ACP + proton + Malonyl-[acyl-carrier protein] -> 8-methyl-3-oxo-nonanoyl-ACP + acyl carrier protein + Carbon dioxide  (cytosol)
   Genes: (742740.3.peg.1855 and 742740.3.peg.625) or (742740.3.peg.625 and 742740.3.peg.630)

56. 8-methyl-3-oxo-nonanoyl-ACPNADP+ oxidoreductase, EC 1.1.1.100
   8-methyl-3-oxo-nonanoyl-ACP + proton + Nicotinamide adenine dinucleotide phosphate - reduced <-> 8-methyl-3-hydroxy-nonanoyl-ACP + Nicotinamide adenine dinucleotide phosphate  (cytosol)
   Genes: 742740.3.peg.1312 or 742740.3.peg.1686 or 742740.3.peg.1859 or 742740.3.peg.290 or 742740.3.peg.3538 or 742740.3.peg.3783 or 742740.3.peg.626

57. 8-methyl-3-hydroxy-nonanoyl-ACP hydro-lyase, EC 4.2.1.59
   8-methyl-3-hydroxy-nonanoyl-ACP -> 8-methyl-trans-non-2-enoyl-ACP + Water  (cytosol)
   Genes: 742740.3.peg.623

58. 6-methyl-octanoyl-ACPmalonyl-[acyl-carrier-protein] C-acyltransferase (decarboxylating), EC 2.3.1.41
   6-methyl-octanoyl-ACP + proton + Malonyl-[acyl-carrier protein] -> 8-methyl-3-oxo-decanoyl-ACP + acyl carrier protein + Carbon dioxide  (cytosol)
   Genes: (742740.3.peg.1855 and 742740.3.peg.625) or (742740.3.peg.625 and 742740.3.peg.630)

59. 8-methyl-3-oxo-decanoyl-ACPNADP+ oxidoreductase, EC 1.1.1.100
   8-methyl-3-oxo-decanoyl-ACP + proton + Nicotinamide adenine dinucleotide phosphate - reduced <-> 8-methyl-3-hydroxy-decanoyl-ACP + Nicotinamide adenine dinucleotide phosphate  (cytosol)
   Genes: 742740.3.peg.1312 or 742740.3.peg.1686 or 742740.3.peg.1859 or 742740.3.peg.290 or 742740.3.peg.3538 or 742740.3.peg.3783 or 742740.3.peg.626

60. 8-methyl-3-hydroxy-decanoyl-ACP hydro-lyase, EC 4.2.1.59
   8-methyl-3-hydroxy-decanoyl-ACP -> 8-methyl-trans-dec-2-enoyl-ACP + Water  (cytosol)
   Genes: 742740.3.peg.623

61. 7-methyl-octanoyl-ACPmalonyl-[acyl-carrier-protein] C-acyltransferase (decarboxylating), EC 2.3.1.41
   7-methyl-octanoyl-ACP + proton + Malonyl-[acyl-carrier protein] -> 9-methyl-3-oxo-decanoyl-ACP + acyl carrier protein + Carbon dioxide  (cytosol)
   Genes: (742740.3.peg.1855 and 742740.3.peg.625) or (742740.3.peg.625 and 742740.3.peg.630)

62. 9-methyl-3-oxo-decanoyl-ACPNADP+ oxidoreductase, EC 1.1.1.100
   9-methyl-3-oxo-decanoyl-ACP + proton + Nicotinamide adenine dinucleotide phosphate - reduced <-> 9-methyl-3-hydroxy-decanoyl-ACP + Nicotinamide adenine dinucleotide phosphate  (cytosol)
   Genes: 742740.3.peg.1312 or 742740.3.peg.1686 or 742740.3.peg.1859 or 742740.3.peg.290 or 742740.3.peg.3538 or 742740.3.peg.3783 or 742740.3.peg.626

63. 9-methyl-3-hydroxy-decanoyl-ACP hydro-lyase, EC 4.2.1.59
   9-methyl-3-hydroxy-decanoyl-ACP -> 9-methyl-trans-dec-2-enoyl-ACP + Water  (cytosol)
   Genes: 742740.3.peg.623

64. 3-oxoacyl-[acyl-carrier-protein] synthase (n-C8:0), EC 2.3.1.41
   proton + Hexanoyl-ACP (n-C6:0ACP) + Malonyl-[acyl-carrier protein] -> 3-Oxooctanoyl-[acyl-carrier protein] + acyl carrier protein + Carbon dioxide  (cytosol)
   Genes: (742740.3.peg.1855 and 742740.3.peg.625) or (742740.3.peg.625 and 742740.3.peg.630)

65. 3-oxoacyl-[acyl-carrier-protein] reductase (n-C8:0), EC 1.1.1.100
   3-Oxooctanoyl-[acyl-carrier protein] + proton + Nicotinamide adenine dinucleotide phosphate - reduced <-> (R)-3-Hydroxyoctanoyl-[acyl-carrier protein] + Nicotinamide adenine dinucleotide phosphate  (cytosol)
   Genes: 742740.3.peg.1312 or 742740.3.peg.1686 or 742740.3.peg.1859 or 742740.3.peg.290 or 742740.3.peg.3538 or 742740.3.peg.3783 or 742740.3.peg.626

66. 3-hydroxyacyl-[acyl-carrier-protein] dehydratase (n-C8:0), EC 4.2.1.59
   (R)-3-Hydroxyoctanoyl-[acyl-carrier protein] -> Water + trans-Oct-2-enoyl-[acyl-carrier protein]  (cytosol)
   Genes: 742740.3.peg.623

67. 8-methyl-decanoyl-ACPmalonyl-[acyl-carrier-protein] C-acyltransferase (decarboxylating), EC 2.3.1.41
   8-methyl-decanoyl-ACP + proton + Malonyl-[acyl-carrier protein] -> 10-methyl-3-oxo-dodecanoyl-ACP + acyl carrier protein + Carbon dioxide  (cytosol)
   Genes: (742740.3.peg.1855 and 742740.3.peg.625) or (742740.3.peg.625 and 742740.3.peg.630)

68. 10-methyl-3-oxo-dodecanoyl-ACPNADP+ oxidoreductase, EC 1.1.1.100
   10-methyl-3-oxo-dodecanoyl-ACP + proton + Nicotinamide adenine dinucleotide phosphate - reduced <-> 10-methyl-3-hydroxy-dodecanoyl-ACP + Nicotinamide adenine dinucleotide phosphate  (cytosol)
   Genes: 742740.3.peg.1312 or 742740.3.peg.1686 or 742740.3.peg.1859 or 742740.3.peg.290 or 742740.3.peg.3538 or 742740.3.peg.3783 or 742740.3.peg.626

69. 10-methyl-3-hydroxy-dodecanoyl-ACP hydro-lyase, EC 4.2.1.59
   10-methyl-3-hydroxy-dodecanoyl-ACP -> 10-methyl-trans-dodec-2-enoyl-ACP + Water  (cytosol)
   Genes: 742740.3.peg.623

70. 8-methyl-nonanoyl-ACPmalonyl-[acyl-carrier-protein] C-acyltransferase (decarboxylating), EC 2.3.1.41
   8-methyl-nonanoyl-ACP + proton + Malonyl-[acyl-carrier protein] -> 10-methyl-3-oxo-undecanoyl-ACP + acyl carrier protein + Carbon dioxide  (cytosol)
   Genes: (742740.3.peg.1855 and 742740.3.peg.625) or (742740.3.peg.625 and 742740.3.peg.630)

71. 10-methyl-3-oxo-undecanoyl-ACPNADP+ oxidoreductase, EC 1.1.1.100
   10-methyl-3-oxo-undecanoyl-ACP + proton + Nicotinamide adenine dinucleotide phosphate - reduced <-> 10-methyl-3-hydroxy-undecanoyl-ACP + Nicotinamide adenine dinucleotide phosphate  (cytosol)
   Genes: 742740.3.peg.1312 or 742740.3.peg.1686 or 742740.3.peg.1859 or 742740.3.peg.290 or 742740.3.peg.3538 or 742740.3.peg.3783 or 742740.3.peg.626

72. 10-methyl-3-hydroxy-undecanoyl-ACP hydro-lyase, EC 4.2.1.59
   10-methyl-3-hydroxy-undecanoyl-ACP -> 10-methyl-trans-undec-2-enoyl-ACP + Water  (cytosol)
   Genes: 742740.3.peg.623

73. 9-methyl-decanoyl-ACPmalonyl-[acyl-carrier-protein] C-acyltransferase (decarboxylating), EC 2.3.1.41
   9-methyl-decanoyl-ACP + proton + Malonyl-[acyl-carrier protein] -> 11-methyl-3-oxo-dodecanoyl-ACP + acyl carrier protein + Carbon dioxide  (cytosol)
   Genes: (742740.3.peg.1855 and 742740.3.peg.625) or (742740.3.peg.625 and 742740.3.peg.630)

74. 11-methyl-3-oxo-dodecanoyl-ACPNADP+ oxidoreductase, EC 1.1.1.100
   11-methyl-3-oxo-dodecanoyl-ACP + proton + Nicotinamide adenine dinucleotide phosphate - reduced <-> 11-methyl-3-hydroxy-dodecanoyl-ACP + Nicotinamide adenine dinucleotide phosphate  (cytosol)
   Genes: 742740.3.peg.1312 or 742740.3.peg.1686 or 742740.3.peg.1859 or 742740.3.peg.290 or 742740.3.peg.3538 or 742740.3.peg.3783 or 742740.3.peg.626

75. 11-methyl-3-hydroxy-dodecanoyl-ACP hydro-lyase, EC 4.2.1.59
   11-methyl-3-hydroxy-dodecanoyl-ACP -> 11-methyl-trans-dodec-2-enoyl-ACP + Water  (cytosol)
   Genes: 742740.3.peg.623

76. 3-hydroxyacyl-CoA dehydratase (3-hydroxyisobutyryl-CoA), EC 4.2.1.17
   2-Methylprop-2-enoyl-CoA + Water -> (S)-3-Hydroxyisobutyryl-CoA  (cytosol)
   Genes: 742740.3.peg.161 or 742740.3.peg.2933 or 742740.3.peg.4745 or 742740.3.peg.497

77. 3-hydroxyacyl-CoA ((R)-3-hydroxybutanoyl-CoA), EC 4.2.1.55
   (R)-3-hydroxybutanoyl-CoA(4-) <-> crotonoyl-CoA(4-) + Water  (cytosol)
   Genes: 742740.3.peg.3763 or 742740.3.peg.3769

78. 3-hydroxyacyl-CoA dehydratase (3-hydroxybutanoyl-CoA), EC 4.2.1.17
   (S)-3-hydroxybutanoyl-CoA(4-) <-> crotonoyl-CoA(4-) + Water  (cytosol)
   Genes: 742740.3.peg.161 or 742740.3.peg.2933 or 742740.3.peg.4745 or 742740.3.peg.497

79. 2-Methylprop-2-enoyl-CoA (2-Methylbut-2-enoyl-CoA), EC 4.2.1.17
   2-methylcrotonoyl-CoA(4-) + Water <-> (2S,3S)-3-hydroxy-2-methylbutanoyl-CoA(4-)  (cytosol)
   Genes: 742740.3.peg.161 or 742740.3.peg.2933 or 742740.3.peg.4745 or 742740.3.peg.497

80. 3-hydroxyacyl-CoA dehydrogenase (2-Methylacetoacetyl-CoA), EC 1.1.1.35
   (2S,3S)-3-hydroxy-2-methylbutanoyl-CoA(4-) + Nicotinamide adenine dinucleotide <-> 2-methylacetoacetyl-CoA(4-) + proton + Nicotinamide adenine dinucleotide - reduced  (cytosol)
   Genes: 742740.3.peg.3770 or 742740.3.peg.495

81. fatty-acid--CoA ligase (tetradecanoate)
   ATP + Coenzyme A + tetradecanoate (n-C14:0) <-> AMP + Diphosphate + Tetradecanoyl-CoA (n-C14:0CoA)  (cytosol)
   Genes: (742740.3.peg.1315 and 742740.3.peg.3284) or 742740.3.peg.1860

82. C160 Fatty Acid Activation, EC 6.2.1.3
   ATP + Coenzyme A + Hexadecanoate (n-C16:0) -> AMP + Palmitoyl-CoA (n-C16:0CoA) + Diphosphate  (cytosol)
   Genes: (742740.3.peg.1315 and 742740.3.peg.3284) or 742740.3.peg.1860

83. Fatty-Acid- Coenzyme A Ligase (Hexadecenoate)
   ATP + Coenzyme A + Hexadecenoate (n-C16:1) <-> AMP + Hexadecenoyl-CoA (n-C16:1CoA) + Diphosphate  (cytosol)
   Genes: (742740.3.peg.1315 and 742740.3.peg.3284) or 742740.3.peg.1860

84. C180 Fatty Acid Activation, EC 6.2.1.3
   ATP + Coenzyme A + octadecanoate (n-C18:0) -> AMP + Diphosphate + Stearoyl-CoA (n-C18:0CoA)  (cytosol)
   Genes: (742740.3.peg.1315 and 742740.3.peg.3284) or 742740.3.peg.1860

85. C181 Fatty Acid Activation, EC 6.2.1.3
   ATP + Coenzyme A + octadecenoate (n-C18:1) -> AMP + Octadecenoyl-CoA (n-C18:1CoA) + Diphosphate  (cytosol)
   Genes: (742740.3.peg.1315 and 742740.3.peg.3284) or 742740.3.peg.1860

86. fatty-acid--CoA ligase (ANTEISO15), EC 6.2.1.3
   ATP + Coenzyme A + Fatty acid (Anteiso-C15:0) <-> fa4coa,Anteiso-C15:0 CoA Anteisopentadecanoyl-CoA + AMP + Diphosphate  (cytosol)
   Genes: (742740.3.peg.1315 and 742740.3.peg.3284) or 742740.3.peg.1860

87. fatty-acid--CoA ligase (ANTEISO17), EC 6.2.1.3
   ATP + Coenzyme A + Fatty acid (Anteiso-C17:0) <-> fa12coa,Anteiso-C17:0 CoA Anteisoheptadecanoyl-CoA + AMP + Diphosphate  (cytosol)
   Genes: (742740.3.peg.1315 and 742740.3.peg.3284) or 742740.3.peg.1860

88. fatty-acid--CoA ligase (ISO14), EC 6.2.1.3
   ATP + Coenzyme A + Fatty acid (Iso-C14:0) <-> AMP + fa1coa,Iso-C14:0 CoA Isotetradecanoyl-CoA + Diphosphate  (cytosol)
   Genes: (742740.3.peg.1315 and 742740.3.peg.3284) or 742740.3.peg.1860

89. fatty-acid--CoA ligase (ISO15), EC 6.2.1.3
   ATP + Coenzyme A + Fatty acid (Iso-C15:0) <-> AMP + fa3coa,Iso-C15:0 CoA Isopentadecanoyl-CoA + Diphosphate  (cytosol)
   Genes: (742740.3.peg.1315 and 742740.3.peg.3284) or 742740.3.peg.1860

90. fatty-acid--CoA ligase (ISO16), EC 6.2.1.3
   ATP + Coenzyme A + Fatty acid (iso-C16:0) <-> AMP + fa6coa,Iso-C16:0 CoA Isohexadecanoyl-CoA + Diphosphate  (cytosol)
   Genes: (742740.3.peg.1315 and 742740.3.peg.3284) or 742740.3.peg.1860

91. fatty-acid--CoA ligase (ISO17), EC 6.2.1.3
   ATP + Coenzyme A + Fatty acid (Iso-C17:0) <-> AMP + fa11coa, Iso-C17:0 CoA Isoheptadecanoyl-CoA + Diphosphate  (cytosol)
   Genes: (742740.3.peg.1315 and 742740.3.peg.3284) or 742740.3.peg.1860

92. 3-hydroxyacyl-CoA dehydrogenase (acetoacetyl-CoA), EC 1.1.1.35
   Acetoacetyl-CoA + proton + Nicotinamide adenine dinucleotide - reduced <-> (S)-3-hydroxybutanoyl-CoA(4-) + Nicotinamide adenine dinucleotide  (cytosol)
   Genes: 742740.3.peg.3770 or 742740.3.peg.495

93. 3-hydroxyacyl-CoA dehydrogenase (3-oxohexanoyl-CoA), EC 1.1.1.35
   3-Oxohexanoyl-CoA + proton + Nicotinamide adenine dinucleotide - reduced <-> (S)-3-Hydroxyhexanoyl-CoA + Nicotinamide adenine dinucleotide  (cytosol)
   Genes: 742740.3.peg.3770 or 742740.3.peg.495

94. 3-hydroxyacyl-CoA dehydratase (3-hydroxyhexanoyl-CoA), EC 4.2.1.17
   (S)-3-Hydroxyhexanoyl-CoA <-> Water + trans-Hex-2-enoyl-CoA  (cytosol)
   Genes: 742740.3.peg.161 or 742740.3.peg.2933 or 742740.3.peg.4745 or 742740.3.peg.497

95. 3-hydroxyacyl-CoA dehydrogenase (3-oxooctanoyl-CoA), EC 1.1.1.35
   3-Oxooctanoyl-CoA + proton + Nicotinamide adenine dinucleotide - reduced <-> (S)-3-Hydroxyoctanoyl-CoA + Nicotinamide adenine dinucleotide  (cytosol)
   Genes: 742740.3.peg.3770 or 742740.3.peg.495

96. 3-hydroxyacyl-CoA dehydratase (3-hydroxyoctanoyl-CoA), EC 4.2.1.17
   (S)-3-Hydroxyoctanoyl-CoA <-> Water + trans-Oct-2-enoyl-CoA  (cytosol)
   Genes: 742740.3.peg.161 or 742740.3.peg.2933 or 742740.3.peg.4745 or 742740.3.peg.497

97. 3-hydroxyacyl-CoA dehydrogenase (3-oxodecanoyl-CoA), EC 1.1.1.35
   3-Oxodecanoyl-CoA + proton + Nicotinamide adenine dinucleotide - reduced <-> (S)-3-Hydroxydecanoyl-CoA + Nicotinamide adenine dinucleotide  (cytosol)
   Genes: 742740.3.peg.3770 or 742740.3.peg.495

98. 3-hydroxyacyl-CoA dehydratase (3-hydroxydecanoyl-CoA), EC 4.2.1.17
   (S)-3-Hydroxydecanoyl-CoA <-> trans-Dec-2-enoyl-CoA + Water  (cytosol)
   Genes: 742740.3.peg.161 or 742740.3.peg.2933 or 742740.3.peg.4745 or 742740.3.peg.497

99. 3-hydroxyacyl-CoA dehydrogenase (3-oxododecanoyl-CoA), EC 1.1.1.35
   3-Oxododecanoyl-CoA + proton + Nicotinamide adenine dinucleotide - reduced <-> (S)-3-Hydroxydodecanoyl-CoA + Nicotinamide adenine dinucleotide  (cytosol)
   Genes: 742740.3.peg.3770 or 742740.3.peg.495

100. 3-hydroxyacyl-CoA dehydratase (3-hydroxydodecanoyl-CoA), EC 4.2.1.17
   (S)-3-Hydroxydodecanoyl-CoA <-> trans-Dodec-2-enoyl-CoA + Water  (cytosol)
   Genes: 742740.3.peg.161 or 742740.3.peg.2933 or 742740.3.peg.4745 or 742740.3.peg.497

101. 3-hydroxyacyl-CoA dehydrogenase (3-oxotetradecanoyl-CoA), EC 1.1.1.35
   3-Oxotetradecanoyl-CoA + proton + Nicotinamide adenine dinucleotide - reduced <-> (S)-3-Hydroxytetradecanoyl-CoA + Nicotinamide adenine dinucleotide  (cytosol)
   Genes: 742740.3.peg.3770 or 742740.3.peg.495

102. 3-hydroxyacyl-CoA dehydratase (3-hydroxytetradecanoyl-CoA), EC 4.2.1.17
   (S)-3-Hydroxytetradecanoyl-CoA <-> Water + trans-Tetradec-2-enoyl-CoA  (cytosol)
   Genes: 742740.3.peg.161 or 742740.3.peg.2933 or 742740.3.peg.4745 or 742740.3.peg.497

103. 3-hydroxyacyl-CoA dehydrogenase (3-oxohexadecanoyl-CoA), EC 1.1.1.35
   3-oxopalmitoyl-CoA(4-) + proton + Nicotinamide adenine dinucleotide - reduced <-> (S)-3-Hydroxyhexadecanoyl-CoA + Nicotinamide adenine dinucleotide  (cytosol)
   Genes: 742740.3.peg.3770 or 742740.3.peg.495

104. 3-hydroxyacyl-CoA dehydratase (3-hydroxyhexadecanoyl-CoA), EC 4.2.1.17
   (S)-3-Hydroxyhexadecanoyl-CoA <-> Water + trans-Hexadec-2-enoyl-CoA  (cytosol)
   Genes: 742740.3.peg.161 or 742740.3.peg.2933 or 742740.3.peg.4745 or 742740.3.peg.497

105. 3-hydroxyadipyl-CoA dehydrogenase (NADH), EC 1.1.1.35
   (3S)-3-Hydroxyadipyl-CoA + Nicotinamide adenine dinucleotide -> proton + Nicotinamide adenine dinucleotide - reduced + 3-Oxoadipyl-CoA  (cytosol)
   Genes: 742740.3.peg.3770 or 742740.3.peg.495

106. beta-ketoacyl-ACP synthase, EC 2.3.1.41
   Acetyl-ACP + proton + Malonyl-[acyl-carrier protein] -> acyl carrier protein + Acetoacetyl-ACP + Carbon dioxide  (cytosol)
   Genes: (742740.3.peg.1855 and 742740.3.peg.625) or (742740.3.peg.625 and 742740.3.peg.630)

107. 3-oxoacyl-[acyl-carrier-protein] reductase (n-C4:0), EC 1.1.1.100
   Acetoacetyl-ACP + proton + Nicotinamide adenine dinucleotide phosphate - reduced <-> (3R)-3-Hydroxyacyl-[acyl-carrier protein] + Nicotinamide adenine dinucleotide phosphate  (cytosol)
   Genes: 742740.3.peg.1312 or 742740.3.peg.1686 or 742740.3.peg.1859 or 742740.3.peg.290 or 742740.3.peg.3538 or 742740.3.peg.3783 or 742740.3.peg.626

108. 3-hydroxyacyl-[acyl-carrier-protein] dehydratase (n-C4:0), EC 4.2.1.59
   (3R)-3-Hydroxyacyl-[acyl-carrier protein] -> But-2-enoyl-[acyl-carrier protein] + Water  (cytosol)
   Genes: 742740.3.peg.623

Genes: 742740.3.peg.623, 742740.3.peg.1312, 742740.3.peg.1686, 742740.3.peg.1859, 742740.3.peg.290, 742740.3.peg.3538, 742740.3.peg.3783, 742740.3.peg.626, 742740.3.peg.1855, 742740.3.peg.625, 742740.3.peg.630, 742740.3.peg.161, 742740.3.peg.2933, 742740.3.peg.4745, 742740.3.peg.497, 742740.3.peg.3763, 742740.3.peg.3769, 742740.3.peg.1315, 742740.3.peg.3284, 742740.3.peg.1860, 742740.3.peg.3770, 742740.3.peg.495

Subsystem: Fatty acid synthesis